ecModel (SysBioChalmers/EnzymeConstrained_humanModels): Lysine metabolism
Organism: Homo sapiens
187 reactions and 50 genes.

1. HMR_6974
   lysine → L-lysine + H2O  (cytosol)

2. (arm)
   L-lysine + SAM → pmet_HMR_6975  (cytosol)
   Genes: (KMT2C and KMT2B) or (KMT2C and KMT2D) or KMT2E or SETD1A or SUV39H1 or DOT1L or NSD2 or KMT5B or ASH1L or KMT2A or KMT5C or SETDB2 or SETD1B or SETDB1 or ENSG00000145391 or NSD3 or SUV39H2 or NSD1 or SETMAR or EHMT1 or SETD2 or KMT5A or SMYD3 or EHMT2

3. (No1)
   pmet_HMR_6975 [cytosol] + 0.045537 prot_Q8NEZ4 [extracellular] + 0.045537 prot_Q9UMN6 [extracellular] → N6-methyl-L-lysine [cytosol] + SAH [cytosol]
   Genes: KMT2C and KMT2B

4. (arm)
   N6-methyl-L-lysine + SAM → pmet_HMR_6976  (cytosol)
   Genes: (KMT2C and KMT2B) or (KMT2C and KMT2D) or KMT2E or SETD1A or SUV39H1 or DOT1L or NSD2 or KMT5B or ASH1L or KMT2A or KMT5C or SETDB2 or SETD1B or SETDB1 or ENSG00000145391 or NSD3 or SUV39H2 or NSD1 or SETMAR or EHMT1 or SETD2 or KMT5A or SMYD3 or EHMT2

5. (No1)
   0.045537 prot_Q8NEZ4 [extracellular] + 0.045537 prot_Q9UMN6 [extracellular] + pmet_HMR_6976 [cytosol] → N6,N6-dimethyl-L-lysine [cytosol] + SAH [cytosol]
   Genes: KMT2C and KMT2B

6. (arm)
   N6,N6-dimethyl-L-lysine + SAM → pmet_HMR_6977  (cytosol)
   Genes: (KMT2C and KMT2B) or (KMT2C and KMT2D) or KMT2E or SETD1A or SUV39H1 or DOT1L or NSD2 or KMT5B or ASH1L or KMT2A or KMT5C or SETDB2 or SETD1B or SETDB1 or ENSG00000145391 or NSD3 or SUV39H2 or NSD1 or SETMAR or EHMT1 or SETD2 or KMT5A or SMYD3 or EHMT2

7. (No1)
   0.045537 prot_Q8NEZ4 [extracellular] + 0.045537 prot_Q9UMN6 [extracellular] + pmet_HMR_6977 [cytosol] → N6,N6,N6-trimethyl-L-lysine [cytosol] + SAH [cytosol]
   Genes: KMT2C and KMT2B

8. (No1)
   N6,N6,N6-trimethyl-L-lysine [cytosol] + H2O [cytosol] + 6.6454e-07 prot_P61009 [extracellular] + 6.6454e-07 prot_P67812 [extracellular] + 6.6454e-07 prot_Q15005 [extracellular] + 6.6454e-07 prot_Q9BY50 [extracellular] + 6.6454e-07 prot_Q9Y6A9 [extracellular] → 2 H+ [cytosol] + N6,N6,N6-trimethyl-L-lysine [cytosol]
   Genes: SPCS1 and SPCS2 and SPCS3 and SEC11A and SEC11C

9. (No1)
   AKG [cytosol] + N6,N6,N6-trimethyl-L-lysine [cytosol] + O2 [cytosol] + 0.0032691 prot_Q9NVH6 [extracellular] → 3-hydroxy-N6,N6,N6-trimethyl-L-lysine [cytosol] + CO2 [cytosol] + succinate [cytosol]
   Genes: TMLHE

10. (No1)
   3-hydroxy-N6,N6,N6-trimethyl-L-lysine [cytosol] + H+ [cytosol] + 1.8519e-05 prot_P34897 [extracellular] → 4-trimethylammoniobutanal [cytosol] + glycine [cytosol]
   Genes: SHMT2

11. (No1)
   4-trimethylammoniobutanal [cytosol] + H2O [cytosol] + NAD+ [cytosol] + 7.9365e-05 prot_P49189 [extracellular] → gamma-butyrobetaine [cytosol] + 2 H+ [cytosol] + NADH [cytosol]
   Genes: ALDH9A1

12. (No1)
   AKG [cytosol] + gamma-butyrobetaine [cytosol] + O2 [cytosol] + 8.1699e-06 prot_O75936 [extracellular] → CO2 [cytosol] + L-carnitine [cytosol] + succinate [cytosol]
   Genes: BBOX1

13. (No2)
   0.045537 prot_Q8NEZ4 [extracellular] + 0.045537 prot_O14686 [extracellular] + pmet_HMR_6977 [cytosol] → N6,N6,N6-trimethyl-L-lysine [cytosol] + SAH [cytosol]
   Genes: KMT2C and KMT2D

14. (No3)
   0.045537 prot_Q8IZD2 [extracellular] + pmet_HMR_6977 [cytosol] → N6,N6,N6-trimethyl-L-lysine [cytosol] + SAH [cytosol]
   Genes: KMT2E

15. (No4)
   0.045537 prot_O15047 [extracellular] + pmet_HMR_6977 [cytosol] → N6,N6,N6-trimethyl-L-lysine [cytosol] + SAH [cytosol]
   Genes: SETD1A

16. (No5)
   0.045537 prot_O43463 [extracellular] + pmet_HMR_6977 [cytosol] → N6,N6,N6-trimethyl-L-lysine [cytosol] + SAH [cytosol]
   Genes: SUV39H1

17. (No6)
   0.045537 prot_Q8TEK3 [extracellular] + pmet_HMR_6977 [cytosol] → N6,N6,N6-trimethyl-L-lysine [cytosol] + SAH [cytosol]
   Genes: DOT1L

18. (No7)
   0.045537 prot_O96028 [extracellular] + pmet_HMR_6977 [cytosol] → N6,N6,N6-trimethyl-L-lysine [cytosol] + SAH [cytosol]
   Genes: NSD2

19. (No8)
   0.045537 prot_Q4FZB7 [extracellular] + pmet_HMR_6977 [cytosol] → N6,N6,N6-trimethyl-L-lysine [cytosol] + SAH [cytosol]
   Genes: KMT5B

20. (No9)
   0.045537 prot_Q9NR48 [extracellular] + pmet_HMR_6977 [cytosol] → N6,N6,N6-trimethyl-L-lysine [cytosol] + SAH [cytosol]
   Genes: ASH1L

21. (No10)
   0.045537 prot_Q03164 [extracellular] + pmet_HMR_6977 [cytosol] → N6,N6,N6-trimethyl-L-lysine [cytosol] + SAH [cytosol]
   Genes: KMT2A

22. (No11)
   0.045537 prot_Q86Y97 [extracellular] + pmet_HMR_6977 [cytosol] → N6,N6,N6-trimethyl-L-lysine [cytosol] + SAH [cytosol]
   Genes: KMT5C

23. (No12)
   0.045537 prot_Q96T68 [extracellular] + pmet_HMR_6977 [cytosol] → N6,N6,N6-trimethyl-L-lysine [cytosol] + SAH [cytosol]
   Genes: SETDB2

24. (No13)
   0.045537 prot_Q9UPS6 [extracellular] + pmet_HMR_6977 [cytosol] → N6,N6,N6-trimethyl-L-lysine [cytosol] + SAH [cytosol]
   Genes: SETD1B

25. (No14)
   0.045537 prot_Q15047 [extracellular] + pmet_HMR_6977 [cytosol] → N6,N6,N6-trimethyl-L-lysine [cytosol] + SAH [cytosol]
   Genes: SETDB1

26. (No15)
   0.045537 prot_Q8WTS6 [extracellular] + pmet_HMR_6977 [cytosol] → N6,N6,N6-trimethyl-L-lysine [cytosol] + SAH [cytosol]
   Genes: ENSG00000145391

27. (No16)
   0.045537 prot_Q9BZ95 [extracellular] + pmet_HMR_6977 [cytosol] → N6,N6,N6-trimethyl-L-lysine [cytosol] + SAH [cytosol]
   Genes: NSD3

28. (No17)
   0.045537 prot_Q9H5I1 [extracellular] + pmet_HMR_6977 [cytosol] → N6,N6,N6-trimethyl-L-lysine [cytosol] + SAH [cytosol]
   Genes: SUV39H2

29. (No18)
   0.045537 prot_Q96L73 [extracellular] + pmet_HMR_6977 [cytosol] → N6,N6,N6-trimethyl-L-lysine [cytosol] + SAH [cytosol]
   Genes: NSD1

30. (No19)
   2.2011e-08 prot_Q53H47 [extracellular] + pmet_HMR_6977 [cytosol] → N6,N6,N6-trimethyl-L-lysine [cytosol] + SAH [cytosol]
   Genes: SETMAR

31. (No20)
   3.1566e-06 prot_Q9H9B1 [extracellular] + pmet_HMR_6977 [cytosol] → N6,N6,N6-trimethyl-L-lysine [cytosol] + SAH [cytosol]
   Genes: EHMT1

32. (No21)
   0.045537 prot_Q9BYW2 [extracellular] + pmet_HMR_6977 [cytosol] → N6,N6,N6-trimethyl-L-lysine [cytosol] + SAH [cytosol]
   Genes: SETD2

33. (No22)
   3.1566e-06 prot_Q9NQR1 [extracellular] + pmet_HMR_6977 [cytosol] → N6,N6,N6-trimethyl-L-lysine [cytosol] + SAH [cytosol]
   Genes: KMT5A

34. (No23)
   0.045537 prot_Q9H7B4 [extracellular] + pmet_HMR_6977 [cytosol] → N6,N6,N6-trimethyl-L-lysine [cytosol] + SAH [cytosol]
   Genes: SMYD3

35. (No24)
   3.1566e-06 prot_Q96KQ7 [extracellular] + pmet_HMR_6977 [cytosol] → N6,N6,N6-trimethyl-L-lysine [cytosol] + SAH [cytosol]
   Genes: EHMT2

36. (No2)
   0.045537 prot_Q8NEZ4 [extracellular] + 0.045537 prot_O14686 [extracellular] + pmet_HMR_6976 [cytosol] → N6,N6-dimethyl-L-lysine [cytosol] + SAH [cytosol]
   Genes: KMT2C and KMT2D

37. (No3)
   0.045537 prot_Q8IZD2 [extracellular] + pmet_HMR_6976 [cytosol] → N6,N6-dimethyl-L-lysine [cytosol] + SAH [cytosol]
   Genes: KMT2E

38. (No4)
   0.045537 prot_O15047 [extracellular] + pmet_HMR_6976 [cytosol] → N6,N6-dimethyl-L-lysine [cytosol] + SAH [cytosol]
   Genes: SETD1A

39. (No5)
   0.045537 prot_O43463 [extracellular] + pmet_HMR_6976 [cytosol] → N6,N6-dimethyl-L-lysine [cytosol] + SAH [cytosol]
   Genes: SUV39H1

40. (No6)
   0.045537 prot_Q8TEK3 [extracellular] + pmet_HMR_6976 [cytosol] → N6,N6-dimethyl-L-lysine [cytosol] + SAH [cytosol]
   Genes: DOT1L

41. (No7)
   0.045537 prot_O96028 [extracellular] + pmet_HMR_6976 [cytosol] → N6,N6-dimethyl-L-lysine [cytosol] + SAH [cytosol]
   Genes: NSD2

42. (No8)
   0.045537 prot_Q4FZB7 [extracellular] + pmet_HMR_6976 [cytosol] → N6,N6-dimethyl-L-lysine [cytosol] + SAH [cytosol]
   Genes: KMT5B

43. (No9)
   0.045537 prot_Q9NR48 [extracellular] + pmet_HMR_6976 [cytosol] → N6,N6-dimethyl-L-lysine [cytosol] + SAH [cytosol]
   Genes: ASH1L

44. (No10)
   0.045537 prot_Q03164 [extracellular] + pmet_HMR_6976 [cytosol] → N6,N6-dimethyl-L-lysine [cytosol] + SAH [cytosol]
   Genes: KMT2A

45. (No11)
   0.045537 prot_Q86Y97 [extracellular] + pmet_HMR_6976 [cytosol] → N6,N6-dimethyl-L-lysine [cytosol] + SAH [cytosol]
   Genes: KMT5C

46. (No12)
   0.045537 prot_Q96T68 [extracellular] + pmet_HMR_6976 [cytosol] → N6,N6-dimethyl-L-lysine [cytosol] + SAH [cytosol]
   Genes: SETDB2

47. (No13)
   0.045537 prot_Q9UPS6 [extracellular] + pmet_HMR_6976 [cytosol] → N6,N6-dimethyl-L-lysine [cytosol] + SAH [cytosol]
   Genes: SETD1B

48. (No14)
   0.045537 prot_Q15047 [extracellular] + pmet_HMR_6976 [cytosol] → N6,N6-dimethyl-L-lysine [cytosol] + SAH [cytosol]
   Genes: SETDB1

49. (No15)
   0.045537 prot_Q8WTS6 [extracellular] + pmet_HMR_6976 [cytosol] → N6,N6-dimethyl-L-lysine [cytosol] + SAH [cytosol]
   Genes: ENSG00000145391

50. (No16)
   0.045537 prot_Q9BZ95 [extracellular] + pmet_HMR_6976 [cytosol] → N6,N6-dimethyl-L-lysine [cytosol] + SAH [cytosol]
   Genes: NSD3

51. (No17)
   0.045537 prot_Q9H5I1 [extracellular] + pmet_HMR_6976 [cytosol] → N6,N6-dimethyl-L-lysine [cytosol] + SAH [cytosol]
   Genes: SUV39H2

52. (No18)
   0.045537 prot_Q96L73 [extracellular] + pmet_HMR_6976 [cytosol] → N6,N6-dimethyl-L-lysine [cytosol] + SAH [cytosol]
   Genes: NSD1

53. (No19)
   2.2011e-08 prot_Q53H47 [extracellular] + pmet_HMR_6976 [cytosol] → N6,N6-dimethyl-L-lysine [cytosol] + SAH [cytosol]
   Genes: SETMAR

54. (No20)
   3.1566e-06 prot_Q9H9B1 [extracellular] + pmet_HMR_6976 [cytosol] → N6,N6-dimethyl-L-lysine [cytosol] + SAH [cytosol]
   Genes: EHMT1

55. (No21)
   0.045537 prot_Q9BYW2 [extracellular] + pmet_HMR_6976 [cytosol] → N6,N6-dimethyl-L-lysine [cytosol] + SAH [cytosol]
   Genes: SETD2

56. (No22)
   3.1566e-06 prot_Q9NQR1 [extracellular] + pmet_HMR_6976 [cytosol] → N6,N6-dimethyl-L-lysine [cytosol] + SAH [cytosol]
   Genes: KMT5A

57. (No23)
   0.045537 prot_Q9H7B4 [extracellular] + pmet_HMR_6976 [cytosol] → N6,N6-dimethyl-L-lysine [cytosol] + SAH [cytosol]
   Genes: SMYD3

58. (No24)
   3.1566e-06 prot_Q96KQ7 [extracellular] + pmet_HMR_6976 [cytosol] → N6,N6-dimethyl-L-lysine [cytosol] + SAH [cytosol]
   Genes: EHMT2

59. (No2)
   pmet_HMR_6975 [cytosol] + 0.045537 prot_Q8NEZ4 [extracellular] + 0.045537 prot_O14686 [extracellular] → N6-methyl-L-lysine [cytosol] + SAH [cytosol]
   Genes: KMT2C and KMT2D

60. (No3)
   pmet_HMR_6975 [cytosol] + 0.045537 prot_Q8IZD2 [extracellular] → N6-methyl-L-lysine [cytosol] + SAH [cytosol]
   Genes: KMT2E

61. (No4)
   pmet_HMR_6975 [cytosol] + 0.045537 prot_O15047 [extracellular] → N6-methyl-L-lysine [cytosol] + SAH [cytosol]
   Genes: SETD1A

62. (No5)
   pmet_HMR_6975 [cytosol] + 0.045537 prot_O43463 [extracellular] → N6-methyl-L-lysine [cytosol] + SAH [cytosol]
   Genes: SUV39H1

63. (No6)
   pmet_HMR_6975 [cytosol] + 0.045537 prot_Q8TEK3 [extracellular] → N6-methyl-L-lysine [cytosol] + SAH [cytosol]
   Genes: DOT1L

64. (No7)
   pmet_HMR_6975 [cytosol] + 0.045537 prot_O96028 [extracellular] → N6-methyl-L-lysine [cytosol] + SAH [cytosol]
   Genes: NSD2

65. (No8)
   pmet_HMR_6975 [cytosol] + 0.045537 prot_Q4FZB7 [extracellular] → N6-methyl-L-lysine [cytosol] + SAH [cytosol]
   Genes: KMT5B

66. (No9)
   pmet_HMR_6975 [cytosol] + 0.045537 prot_Q9NR48 [extracellular] → N6-methyl-L-lysine [cytosol] + SAH [cytosol]
   Genes: ASH1L

67. (No10)
   pmet_HMR_6975 [cytosol] + 0.045537 prot_Q03164 [extracellular] → N6-methyl-L-lysine [cytosol] + SAH [cytosol]
   Genes: KMT2A

68. (No11)
   pmet_HMR_6975 [cytosol] + 0.045537 prot_Q86Y97 [extracellular] → N6-methyl-L-lysine [cytosol] + SAH [cytosol]
   Genes: KMT5C

69. (No12)
   pmet_HMR_6975 [cytosol] + 0.045537 prot_Q96T68 [extracellular] → N6-methyl-L-lysine [cytosol] + SAH [cytosol]
   Genes: SETDB2

70. (No13)
   pmet_HMR_6975 [cytosol] + 0.045537 prot_Q9UPS6 [extracellular] → N6-methyl-L-lysine [cytosol] + SAH [cytosol]
   Genes: SETD1B

71. (No14)
   pmet_HMR_6975 [cytosol] + 0.045537 prot_Q15047 [extracellular] → N6-methyl-L-lysine [cytosol] + SAH [cytosol]
   Genes: SETDB1

72. (No15)
   pmet_HMR_6975 [cytosol] + 0.045537 prot_Q8WTS6 [extracellular] → N6-methyl-L-lysine [cytosol] + SAH [cytosol]
   Genes: ENSG00000145391

73. (No16)
   pmet_HMR_6975 [cytosol] + 0.045537 prot_Q9BZ95 [extracellular] → N6-methyl-L-lysine [cytosol] + SAH [cytosol]
   Genes: NSD3

74. (No17)
   pmet_HMR_6975 [cytosol] + 0.045537 prot_Q9H5I1 [extracellular] → N6-methyl-L-lysine [cytosol] + SAH [cytosol]
   Genes: SUV39H2

75. (No18)
   pmet_HMR_6975 [cytosol] + 0.045537 prot_Q96L73 [extracellular] → N6-methyl-L-lysine [cytosol] + SAH [cytosol]
   Genes: NSD1

76. (No19)
   pmet_HMR_6975 [cytosol] + 2.2011e-08 prot_Q53H47 [extracellular] → N6-methyl-L-lysine [cytosol] + SAH [cytosol]
   Genes: SETMAR

77. (No20)
   pmet_HMR_6975 [cytosol] + 3.1566e-06 prot_Q9H9B1 [extracellular] → N6-methyl-L-lysine [cytosol] + SAH [cytosol]
   Genes: EHMT1

78. (No21)
   pmet_HMR_6975 [cytosol] + 0.045537 prot_Q9BYW2 [extracellular] → N6-methyl-L-lysine [cytosol] + SAH [cytosol]
   Genes: SETD2

79. (No22)
   pmet_HMR_6975 [cytosol] + 3.1566e-06 prot_Q9NQR1 [extracellular] → N6-methyl-L-lysine [cytosol] + SAH [cytosol]
   Genes: KMT5A

80. (No23)
   pmet_HMR_6975 [cytosol] + 0.045537 prot_Q9H7B4 [extracellular] → N6-methyl-L-lysine [cytosol] + SAH [cytosol]
   Genes: SMYD3

81. (No24)
   pmet_HMR_6975 [cytosol] + 3.1566e-06 prot_Q96KQ7 [extracellular] → N6-methyl-L-lysine [cytosol] + SAH [cytosol]
   Genes: EHMT2

82. (arm)
   L-lysine + AKG + 2 H+ + O2 → pmet_HMR_6983  (cytosol)
   Genes: PLOD1 or PLOD3 or PLOD2 or CERCAM

83. (No1)
   pmet_HMR_6983 [cytosol] + 0.00010684 prot_Q02809 [extracellular] → CO2 [cytosol] + H2O [cytosol] + procollagen-5-hydroxy-L-lysine [cytosol] + succinate [cytosol]
   Genes: PLOD1

84. (arm)
   procollagen-5-hydroxy-L-lysine + UDP-galactose → pmet_HMR_6984  (cytosol)
   Genes: PLOD3 or COLGALT1

85. (No1)
   0.00010684 prot_O60568 [extracellular] + pmet_HMR_6984 [cytosol] → 5-(D-galactosyloxy)-L-lysine-procollagen [cytosol] + H+ [cytosol] + UDP [cytosol]
   Genes: PLOD3

86. (No1)
   5-(D-galactosyloxy)-L-lysine-procollagen [cytosol] + UDP-glucose [cytosol] + 0.00010684 prot_O60568 [extracellular] → 1,2-D-glucosyl-5-D-(galactosyloxy)-L-lysine-procollagen [cytosol] + H+ [cytosol] + UDP [cytosol]
   Genes: PLOD3

87. (No2)
   pmet_HMR_6984 [cytosol] + 0.0025195 prot_Q8NBJ5 [extracellular] → 5-(D-galactosyloxy)-L-lysine-procollagen [cytosol] + H+ [cytosol] + UDP [cytosol]
   Genes: COLGALT1

88. (No2)
   pmet_HMR_6983 [cytosol] + 0.00010684 prot_O60568 [extracellular] → CO2 [cytosol] + H2O [cytosol] + procollagen-5-hydroxy-L-lysine [cytosol] + succinate [cytosol]
   Genes: PLOD3

89. (No3)
   pmet_HMR_6983 [cytosol] + 0.00010684 prot_O00469 [extracellular] → CO2 [cytosol] + H2O [cytosol] + procollagen-5-hydroxy-L-lysine [cytosol] + succinate [cytosol]
   Genes: PLOD2

90. (No4)
   pmet_HMR_6983 [cytosol] + 0.00010684 prot_Q5T4B2 [extracellular] → CO2 [cytosol] + H2O [cytosol] + procollagen-5-hydroxy-L-lysine [cytosol] + succinate [cytosol]
   Genes: CERCAM

91. (arm)
   L-lysine + SAM → pmet_HMR_8025  (nucleus)
   Genes: (KMT2C and KMT2B) or (KMT2C and KMT2D) or KMT2E or SETD1A or SUV39H1 or DOT1L or EZH2 or EZH1 or NSD2 or KMT5B or ASH1L or KMT2A or KMT5C or SETDB2 or SETD1B or SETDB1 or ENSG00000145391 or NSD3 or SUV39H2 or NSD1 or SETMAR or EHMT1 or SETD2 or KMT5A or EHMT2

92. (No1)
   0.045537 prot_Q8NEZ4 [extracellular] + 0.045537 prot_Q9UMN6 [extracellular] + pmet_HMR_8025 [nucleus] → histone-N6-methyl-L-lysine [nucleus] + SAH [nucleus]
   Genes: KMT2C and KMT2B

93. (arm)
   histone-N6-methyl-L-lysine + SAM → pmet_HMR_8026  (nucleus)
   Genes: (KMT2C and KMT2B) or (KMT2C and KMT2D) or KMT2E or SETD1A or SUV39H1 or DOT1L or EZH2 or EZH1 or NSD2 or KMT5B or ASH1L or KMT2A or KMT5C or SETDB2 or SETD1B or SETDB1 or ENSG00000145391 or NSD3 or SUV39H2 or NSD1 or SETMAR or EHMT1 or SETD2 or KMT5A or EHMT2

94. (No1)
   0.045537 prot_Q8NEZ4 [extracellular] + 0.045537 prot_Q9UMN6 [extracellular] + pmet_HMR_8026 [nucleus] → N6,N6-dimethyl-L-lysine [nucleus] + SAH [nucleus]
   Genes: KMT2C and KMT2B

95. (arm)
   N6,N6-dimethyl-L-lysine + SAM → pmet_HMR_8027  (nucleus)
   Genes: (KMT2C and KMT2B) or (KMT2C and KMT2D) or KMT2E or SETD1A or SUV39H1 or DOT1L or EZH2 or EZH1 or NSD2 or KMT5B or ASH1L or KMT2A or KMT5C or SETDB2 or SETD1B or SETDB1 or ENSG00000145391 or NSD3 or SUV39H2 or NSD1 or SETMAR or EHMT1 or SETD2 or KMT5A or EHMT2

96. (No1)
   0.045537 prot_Q8NEZ4 [extracellular] + 0.045537 prot_Q9UMN6 [extracellular] + pmet_HMR_8027 [nucleus] → N6,N6,N6-trimethyl-L-lysine [nucleus] + SAH [nucleus]
   Genes: KMT2C and KMT2B

97. (No2)
   0.045537 prot_Q8NEZ4 [extracellular] + 0.045537 prot_O14686 [extracellular] + pmet_HMR_8027 [nucleus] → N6,N6,N6-trimethyl-L-lysine [nucleus] + SAH [nucleus]
   Genes: KMT2C and KMT2D

98. (No3)
   0.045537 prot_Q8IZD2 [extracellular] + pmet_HMR_8027 [nucleus] → N6,N6,N6-trimethyl-L-lysine [nucleus] + SAH [nucleus]
   Genes: KMT2E

99. (No4)
   0.045537 prot_O15047 [extracellular] + pmet_HMR_8027 [nucleus] → N6,N6,N6-trimethyl-L-lysine [nucleus] + SAH [nucleus]
   Genes: SETD1A

100. (No5)
   0.045537 prot_O43463 [extracellular] + pmet_HMR_8027 [nucleus] → N6,N6,N6-trimethyl-L-lysine [nucleus] + SAH [nucleus]
   Genes: SUV39H1

101. (No6)
   0.045537 prot_Q8TEK3 [extracellular] + pmet_HMR_8027 [nucleus] → N6,N6,N6-trimethyl-L-lysine [nucleus] + SAH [nucleus]
   Genes: DOT1L

102. (No7)
   0.045537 prot_Q15910 [extracellular] + pmet_HMR_8027 [nucleus] → N6,N6,N6-trimethyl-L-lysine [nucleus] + SAH [nucleus]
   Genes: EZH2

103. (No8)
   0.045537 prot_Q92800 [extracellular] + pmet_HMR_8027 [nucleus] → N6,N6,N6-trimethyl-L-lysine [nucleus] + SAH [nucleus]
   Genes: EZH1

104. (No9)
   0.045537 prot_O96028 [extracellular] + pmet_HMR_8027 [nucleus] → N6,N6,N6-trimethyl-L-lysine [nucleus] + SAH [nucleus]
   Genes: NSD2

105. (No10)
   0.045537 prot_Q4FZB7 [extracellular] + pmet_HMR_8027 [nucleus] → N6,N6,N6-trimethyl-L-lysine [nucleus] + SAH [nucleus]
   Genes: KMT5B

106. (No11)
   0.045537 prot_Q9NR48 [extracellular] + pmet_HMR_8027 [nucleus] → N6,N6,N6-trimethyl-L-lysine [nucleus] + SAH [nucleus]
   Genes: ASH1L

107. (No12)
   0.045537 prot_Q03164 [extracellular] + pmet_HMR_8027 [nucleus] → N6,N6,N6-trimethyl-L-lysine [nucleus] + SAH [nucleus]
   Genes: KMT2A

108. (No13)
   0.045537 prot_Q86Y97 [extracellular] + pmet_HMR_8027 [nucleus] → N6,N6,N6-trimethyl-L-lysine [nucleus] + SAH [nucleus]
   Genes: KMT5C

109. (No14)
   0.045537 prot_Q96T68 [extracellular] + pmet_HMR_8027 [nucleus] → N6,N6,N6-trimethyl-L-lysine [nucleus] + SAH [nucleus]
   Genes: SETDB2

110. (No15)
   0.045537 prot_Q9UPS6 [extracellular] + pmet_HMR_8027 [nucleus] → N6,N6,N6-trimethyl-L-lysine [nucleus] + SAH [nucleus]
   Genes: SETD1B

111. (No16)
   0.045537 prot_Q15047 [extracellular] + pmet_HMR_8027 [nucleus] → N6,N6,N6-trimethyl-L-lysine [nucleus] + SAH [nucleus]
   Genes: SETDB1

112. (No17)
   0.045537 prot_Q8WTS6 [extracellular] + pmet_HMR_8027 [nucleus] → N6,N6,N6-trimethyl-L-lysine [nucleus] + SAH [nucleus]
   Genes: ENSG00000145391

113. (No18)
   0.045537 prot_Q9BZ95 [extracellular] + pmet_HMR_8027 [nucleus] → N6,N6,N6-trimethyl-L-lysine [nucleus] + SAH [nucleus]
   Genes: NSD3

114. (No19)
   0.045537 prot_Q9H5I1 [extracellular] + pmet_HMR_8027 [nucleus] → N6,N6,N6-trimethyl-L-lysine [nucleus] + SAH [nucleus]
   Genes: SUV39H2

115. (No20)
   0.045537 prot_Q96L73 [extracellular] + pmet_HMR_8027 [nucleus] → N6,N6,N6-trimethyl-L-lysine [nucleus] + SAH [nucleus]
   Genes: NSD1

116. (No21)
   2.2011e-08 prot_Q53H47 [extracellular] + pmet_HMR_8027 [nucleus] → N6,N6,N6-trimethyl-L-lysine [nucleus] + SAH [nucleus]
   Genes: SETMAR

117. (No22)
   3.1566e-06 prot_Q9H9B1 [extracellular] + pmet_HMR_8027 [nucleus] → N6,N6,N6-trimethyl-L-lysine [nucleus] + SAH [nucleus]
   Genes: EHMT1

118. (No23)
   0.045537 prot_Q9BYW2 [extracellular] + pmet_HMR_8027 [nucleus] → N6,N6,N6-trimethyl-L-lysine [nucleus] + SAH [nucleus]
   Genes: SETD2

119. (No24)
   3.1566e-06 prot_Q9NQR1 [extracellular] + pmet_HMR_8027 [nucleus] → N6,N6,N6-trimethyl-L-lysine [nucleus] + SAH [nucleus]
   Genes: KMT5A

120. (No25)
   3.1566e-06 prot_Q96KQ7 [extracellular] + pmet_HMR_8027 [nucleus] → N6,N6,N6-trimethyl-L-lysine [nucleus] + SAH [nucleus]
   Genes: EHMT2

121. (No2)
   0.045537 prot_Q8NEZ4 [extracellular] + 0.045537 prot_O14686 [extracellular] + pmet_HMR_8026 [nucleus] → N6,N6-dimethyl-L-lysine [nucleus] + SAH [nucleus]
   Genes: KMT2C and KMT2D

122. (No3)
   0.045537 prot_Q8IZD2 [extracellular] + pmet_HMR_8026 [nucleus] → N6,N6-dimethyl-L-lysine [nucleus] + SAH [nucleus]
   Genes: KMT2E

123. (No4)
   0.045537 prot_O15047 [extracellular] + pmet_HMR_8026 [nucleus] → N6,N6-dimethyl-L-lysine [nucleus] + SAH [nucleus]
   Genes: SETD1A

124. (No5)
   0.045537 prot_O43463 [extracellular] + pmet_HMR_8026 [nucleus] → N6,N6-dimethyl-L-lysine [nucleus] + SAH [nucleus]
   Genes: SUV39H1

125. (No6)
   0.045537 prot_Q8TEK3 [extracellular] + pmet_HMR_8026 [nucleus] → N6,N6-dimethyl-L-lysine [nucleus] + SAH [nucleus]
   Genes: DOT1L

126. (No7)
   0.045537 prot_Q15910 [extracellular] + pmet_HMR_8026 [nucleus] → N6,N6-dimethyl-L-lysine [nucleus] + SAH [nucleus]
   Genes: EZH2

127. (No8)
   0.045537 prot_Q92800 [extracellular] + pmet_HMR_8026 [nucleus] → N6,N6-dimethyl-L-lysine [nucleus] + SAH [nucleus]
   Genes: EZH1

128. (No9)
   0.045537 prot_O96028 [extracellular] + pmet_HMR_8026 [nucleus] → N6,N6-dimethyl-L-lysine [nucleus] + SAH [nucleus]
   Genes: NSD2

129. (No10)
   0.045537 prot_Q4FZB7 [extracellular] + pmet_HMR_8026 [nucleus] → N6,N6-dimethyl-L-lysine [nucleus] + SAH [nucleus]
   Genes: KMT5B

130. (No11)
   0.045537 prot_Q9NR48 [extracellular] + pmet_HMR_8026 [nucleus] → N6,N6-dimethyl-L-lysine [nucleus] + SAH [nucleus]
   Genes: ASH1L

131. (No12)
   0.045537 prot_Q03164 [extracellular] + pmet_HMR_8026 [nucleus] → N6,N6-dimethyl-L-lysine [nucleus] + SAH [nucleus]
   Genes: KMT2A

132. (No13)
   0.045537 prot_Q86Y97 [extracellular] + pmet_HMR_8026 [nucleus] → N6,N6-dimethyl-L-lysine [nucleus] + SAH [nucleus]
   Genes: KMT5C

133. (No14)
   0.045537 prot_Q96T68 [extracellular] + pmet_HMR_8026 [nucleus] → N6,N6-dimethyl-L-lysine [nucleus] + SAH [nucleus]
   Genes: SETDB2

134. (No15)
   0.045537 prot_Q9UPS6 [extracellular] + pmet_HMR_8026 [nucleus] → N6,N6-dimethyl-L-lysine [nucleus] + SAH [nucleus]
   Genes: SETD1B

135. (No16)
   0.045537 prot_Q15047 [extracellular] + pmet_HMR_8026 [nucleus] → N6,N6-dimethyl-L-lysine [nucleus] + SAH [nucleus]
   Genes: SETDB1

136. (No17)
   0.045537 prot_Q8WTS6 [extracellular] + pmet_HMR_8026 [nucleus] → N6,N6-dimethyl-L-lysine [nucleus] + SAH [nucleus]
   Genes: ENSG00000145391

137. (No18)
   0.045537 prot_Q9BZ95 [extracellular] + pmet_HMR_8026 [nucleus] → N6,N6-dimethyl-L-lysine [nucleus] + SAH [nucleus]
   Genes: NSD3

138. (No19)
   0.045537 prot_Q9H5I1 [extracellular] + pmet_HMR_8026 [nucleus] → N6,N6-dimethyl-L-lysine [nucleus] + SAH [nucleus]
   Genes: SUV39H2

139. (No20)
   0.045537 prot_Q96L73 [extracellular] + pmet_HMR_8026 [nucleus] → N6,N6-dimethyl-L-lysine [nucleus] + SAH [nucleus]
   Genes: NSD1

140. (No21)
   2.2011e-08 prot_Q53H47 [extracellular] + pmet_HMR_8026 [nucleus] → N6,N6-dimethyl-L-lysine [nucleus] + SAH [nucleus]
   Genes: SETMAR

141. (No22)
   3.1566e-06 prot_Q9H9B1 [extracellular] + pmet_HMR_8026 [nucleus] → N6,N6-dimethyl-L-lysine [nucleus] + SAH [nucleus]
   Genes: EHMT1

142. (No23)
   0.045537 prot_Q9BYW2 [extracellular] + pmet_HMR_8026 [nucleus] → N6,N6-dimethyl-L-lysine [nucleus] + SAH [nucleus]
   Genes: SETD2

143. (No24)
   3.1566e-06 prot_Q9NQR1 [extracellular] + pmet_HMR_8026 [nucleus] → N6,N6-dimethyl-L-lysine [nucleus] + SAH [nucleus]
   Genes: KMT5A

144. (No25)
   3.1566e-06 prot_Q96KQ7 [extracellular] + pmet_HMR_8026 [nucleus] → N6,N6-dimethyl-L-lysine [nucleus] + SAH [nucleus]
   Genes: EHMT2

145. (No2)
   0.045537 prot_Q8NEZ4 [extracellular] + 0.045537 prot_O14686 [extracellular] + pmet_HMR_8025 [nucleus] → histone-N6-methyl-L-lysine [nucleus] + SAH [nucleus]
   Genes: KMT2C and KMT2D

146. (No3)
   0.045537 prot_Q8IZD2 [extracellular] + pmet_HMR_8025 [nucleus] → histone-N6-methyl-L-lysine [nucleus] + SAH [nucleus]
   Genes: KMT2E

147. (No4)
   0.045537 prot_O15047 [extracellular] + pmet_HMR_8025 [nucleus] → histone-N6-methyl-L-lysine [nucleus] + SAH [nucleus]
   Genes: SETD1A

148. (No5)
   0.045537 prot_O43463 [extracellular] + pmet_HMR_8025 [nucleus] → histone-N6-methyl-L-lysine [nucleus] + SAH [nucleus]
   Genes: SUV39H1

149. (No6)
   0.045537 prot_Q8TEK3 [extracellular] + pmet_HMR_8025 [nucleus] → histone-N6-methyl-L-lysine [nucleus] + SAH [nucleus]
   Genes: DOT1L

150. (No7)
   pmet_HMR_8025 [nucleus] + 0.045537 prot_Q15910 [extracellular] → histone-N6-methyl-L-lysine [nucleus] + SAH [nucleus]
   Genes: EZH2

151. (No8)
   pmet_HMR_8025 [nucleus] + 0.045537 prot_Q92800 [extracellular] → histone-N6-methyl-L-lysine [nucleus] + SAH [nucleus]
   Genes: EZH1

152. (No9)
   0.045537 prot_O96028 [extracellular] + pmet_HMR_8025 [nucleus] → histone-N6-methyl-L-lysine [nucleus] + SAH [nucleus]
   Genes: NSD2

153. (No10)
   0.045537 prot_Q4FZB7 [extracellular] + pmet_HMR_8025 [nucleus] → histone-N6-methyl-L-lysine [nucleus] + SAH [nucleus]
   Genes: KMT5B

154. (No11)
   0.045537 prot_Q9NR48 [extracellular] + pmet_HMR_8025 [nucleus] → histone-N6-methyl-L-lysine [nucleus] + SAH [nucleus]
   Genes: ASH1L

155. (No12)
   0.045537 prot_Q03164 [extracellular] + pmet_HMR_8025 [nucleus] → histone-N6-methyl-L-lysine [nucleus] + SAH [nucleus]
   Genes: KMT2A

156. (No13)
   0.045537 prot_Q86Y97 [extracellular] + pmet_HMR_8025 [nucleus] → histone-N6-methyl-L-lysine [nucleus] + SAH [nucleus]
   Genes: KMT5C

157. (No14)
   0.045537 prot_Q96T68 [extracellular] + pmet_HMR_8025 [nucleus] → histone-N6-methyl-L-lysine [nucleus] + SAH [nucleus]
   Genes: SETDB2

158. (No15)
   0.045537 prot_Q9UPS6 [extracellular] + pmet_HMR_8025 [nucleus] → histone-N6-methyl-L-lysine [nucleus] + SAH [nucleus]
   Genes: SETD1B

159. (No16)
   0.045537 prot_Q15047 [extracellular] + pmet_HMR_8025 [nucleus] → histone-N6-methyl-L-lysine [nucleus] + SAH [nucleus]
   Genes: SETDB1

160. (No17)
   0.045537 prot_Q8WTS6 [extracellular] + pmet_HMR_8025 [nucleus] → histone-N6-methyl-L-lysine [nucleus] + SAH [nucleus]
   Genes: ENSG00000145391

161. (No18)
   0.045537 prot_Q9BZ95 [extracellular] + pmet_HMR_8025 [nucleus] → histone-N6-methyl-L-lysine [nucleus] + SAH [nucleus]
   Genes: NSD3

162. (No19)
   0.045537 prot_Q9H5I1 [extracellular] + pmet_HMR_8025 [nucleus] → histone-N6-methyl-L-lysine [nucleus] + SAH [nucleus]
   Genes: SUV39H2

163. (No20)
   0.045537 prot_Q96L73 [extracellular] + pmet_HMR_8025 [nucleus] → histone-N6-methyl-L-lysine [nucleus] + SAH [nucleus]
   Genes: NSD1

164. (No21)
   2.2011e-08 prot_Q53H47 [extracellular] + pmet_HMR_8025 [nucleus] → histone-N6-methyl-L-lysine [nucleus] + SAH [nucleus]
   Genes: SETMAR

165. (No22)
   3.1566e-06 prot_Q9H9B1 [extracellular] + pmet_HMR_8025 [nucleus] → histone-N6-methyl-L-lysine [nucleus] + SAH [nucleus]
   Genes: EHMT1

166. (No23)
   0.045537 prot_Q9BYW2 [extracellular] + pmet_HMR_8025 [nucleus] → histone-N6-methyl-L-lysine [nucleus] + SAH [nucleus]
   Genes: SETD2

167. (No24)
   3.1566e-06 prot_Q9NQR1 [extracellular] + pmet_HMR_8025 [nucleus] → histone-N6-methyl-L-lysine [nucleus] + SAH [nucleus]
   Genes: KMT5A

168. (No25)
   3.1566e-06 prot_Q96KQ7 [extracellular] + pmet_HMR_8025 [nucleus] → histone-N6-methyl-L-lysine [nucleus] + SAH [nucleus]
   Genes: EHMT2

169. (No1)
   N6,N6,N6-trimethyl-L-lysine [endoplasmic reticulum] + H2O [endoplasmic reticulum] + 6.6454e-07 prot_P61009 [extracellular] + 6.6454e-07 prot_P67812 [extracellular] + 6.6454e-07 prot_Q15005 [extracellular] + 6.6454e-07 prot_Q9BY50 [extracellular] + 6.6454e-07 prot_Q9Y6A9 [extracellular] → H+ [endoplasmic reticulum] + N6,N6,N6-trimethyl-L-lysine [endoplasmic reticulum] + peptide sans lysine [endoplasmic reticulum]
   Genes: SPCS1 and SPCS2 and SPCS3 and SEC11A and SEC11C

170. (No1)
   2-oxoadipate [mitochondria] + CoA [mitochondria] + NAD+ [mitochondria] + 4.8393e-07 prot_P09622 [extracellular] + 4.8393e-07 prot_P36957 [extracellular] + 4.8393e-07 prot_Q02218 [extracellular] → CO2 [mitochondria] + glutaryl-CoA [mitochondria] + NADH [mitochondria]
   Genes: DLD and DLST and OGDH

171. (No1)
   AKG [mitochondria] + H+ [mitochondria] + lysine [mitochondria] + NADPH [mitochondria] + 0.0073877 prot_Q9UDR5 [extracellular] → H2O [mitochondria] + NADP+ [mitochondria] + saccharopine [mitochondria]
   Genes: AASS

172. (arm)
   H2O + NAD+ + saccharopine → pmet_HMR_4667  (mitochondria)
   Genes: AASS or SCCPDH

173. (No1)
   0.0073877 prot_Q9UDR5 [extracellular] + pmet_HMR_4667 [mitochondria] → 2-aminoadipate 6-semialdehyde [mitochondria] + glutamate [mitochondria] + H+ [mitochondria] + NADH [mitochondria]
   Genes: AASS

174. (No1)
   2-aminoadipate 6-semialdehyde [mitochondria] + H2O [mitochondria] + NAD+ [mitochondria] + 7.9365e-05 prot_P49419 [extracellular] → 2 H+ [mitochondria] + L-2-aminoadipate [mitochondria] + NADH [mitochondria]
   Genes: ALDH7A1

175. (reversible) (No1)
   AKG [mitochondria] + L-2-aminoadipate [mitochondria] + 6.3131e-07 prot_Q8N5Z0 [extracellular] → 2-oxoadipate [mitochondria] + glutamate [mitochondria]
   Genes: AADAT

176. (No1)
   2-oxoadipate [mitochondria] + glutamate [mitochondria] + 5.7392e-05 prot_Q8N5Z0 [extracellular] → AKG [mitochondria] + L-2-aminoadipate [mitochondria]
   Genes: AADAT

177. (arm)
   2-oxoadipate + H+ + lipoamide → pmet_HMR_4599  (mitochondria)
   Genes: OGDH or DHTKD1

178. (No1)
   0.00020281 prot_Q02218 [extracellular] + pmet_HMR_4599 [mitochondria] → CO2 [mitochondria] + S-glutaryldihydrolipoamide [mitochondria]
   Genes: OGDH

179. (No1)
   CoA [mitochondria] + S-glutaryldihydrolipoamide [mitochondria] + 9.4162e-06 prot_P36957 [extracellular] → dihydrolipoamide [mitochondria] + glutaryl-CoA [mitochondria]
   Genes: DLST

180. (No2)
   pmet_HMR_4599 [mitochondria] + 0.00020281 prot_Q96HY7 [extracellular] → CO2 [mitochondria] + S-glutaryldihydrolipoamide [mitochondria]
   Genes: DHTKD1

181. (No2)
   pmet_HMR_4667 [mitochondria] + 1.5288e-07 prot_Q8NBX0 [extracellular] → 2-aminoadipate 6-semialdehyde [mitochondria] + glutamate [mitochondria] + H+ [mitochondria] + NADH [mitochondria]
   Genes: SCCPDH

182. (No1)
   H2O [mitochondria] + NADP+ [mitochondria] + saccharopine [mitochondria] + 0.0073877 prot_Q9UDR5 [extracellular] → 2-aminoadipate 6-semialdehyde [mitochondria] + glutamate [mitochondria] + H+ [mitochondria] + NADPH [mitochondria]
   Genes: AASS

183. (No1)
   2-oxoadipate [cytosol] + glutamate [cytosol] + 5.7392e-05 prot_Q8N5Z0 [extracellular] → AKG [cytosol] + L-2-aminoadipate [cytosol]
   Genes: AADAT

184. (reversible) (No1)
   AKG [cytosol] + L-2-aminoadipate [cytosol] + 6.3131e-07 prot_Q8N5Z0 [extracellular] → 2-oxoadipate [cytosol] + glutamate [cytosol]
   Genes: AADAT

185. (No1)
   2-aminoadipate 6-semialdehyde [cytosol] + H2O [cytosol] + NAD+ [cytosol] + 7.9365e-05 prot_P49419 [extracellular] → 2 H+ [cytosol] + L-2-aminoadipate [cytosol] + NADH [cytosol]
   Genes: ALDH7A1

186. (No1)
   1-piperideine-6-carboxylate [cytosol] + H+ [cytosol] + H2O [cytosol] + 2.0129e-05 prot_Q6UVY6 [extracellular] → 2-aminoadipate 6-semialdehyde [cytosol]
   Genes: MOXD1

187. (reversible) (No1)
   2-aminoadipate 6-semialdehyde [cytosol] + 2.0129e-05 prot_Q6UVY6 [extracellular] → 1-piperideine-6-carboxylate [cytosol] + H+ [cytosol] + H2O [cytosol]
   Genes: MOXD1